BR_RA_Cellulose (itsamit/BovineGut): Carotenoid biosynthesis
Organism: an organism or community that the file does not name
4 reactions and 2 genes.
The model file names no subsystems; reactions are grouped by the subsystem or pathway that their identifiers have in BiGG, VMH, KEGG or MetaCyc, so a group may be only a fragment of its pathway.

reaction | equation | compartment | EC | gene rule | PMID
rxn04757_c0br: violaxanthin-neoxanthin isomerase (epoxide-opening) | Violaxanthin ⇌ Neoxanthin | c0br | 5.3.99.9 | fig|6666666.1104739.peg.888 | -
rxn04760_c0br: violaxanthin neoxanthin isomerase epoxide opening | 9'-cis-Neoxanthin ⇌ 9-cis-Violaxanthin | c0br | 5.3.99.9 | fig|6666666.1104739.peg.888 | -
rxn04757_c0ra: violaxanthin-neoxanthin isomerase (epoxide-opening) | Violaxanthin ⇌ Neoxanthin | c0ra | 5.3.99.9 | fig|6666666.1104744.peg.98 | -
rxn04760_c0ra: violaxanthin neoxanthin isomerase epoxide opening | 9'-cis-Neoxanthin ⇌ 9-cis-Violaxanthin | c0ra | 5.3.99.9 | fig|6666666.1104744.peg.98 | -